Model Exported from COBRA Toolbox (emilpaulitz/PCM): Valine, leucine and isoleucine biosynthesis
Organism: an organism or community that the file does not name
37 reactions and 15 genes.

reaction | equation | compartment | EC | gene rule | PMID
L-threonine ammonia-lyase (2-oxobutanoate-forming) | L-Threonine + 0.00838433 prot_G00878 → 2-Oxobutanoate + Ammonia | chloroplast | 4.3.1.19 | ATBla_1_3G18820 | -
(2R,3S)-3-methylmalate:NAD+ oxidoreductase | NADH + 2 H+, proton + 2-Oxobutanoate + CO2, carbon dioxide + 1.34583 prot_Q9SA14 → D-erythro-3-Methylmalate + NAD+ | chloroplast | 1.1.1.85 | At1g31180 | -
(2R,3S)-3-methylmalate:NAD+ oxidoreductase (reversible) | D-erythro-3-Methylmalate + NAD+ + 1.34583 prot_Q9SA14 → NADH + 2 H+, proton + 2-Oxobutanoate + CO2, carbon dioxide | chloroplast | 1.1.1.85 | At1g31180 | -
AL synthase | Pyruvate + ThPP, Thiamine pyrophosphate + H+, proton + 0.0345776 prot_G00942 → 2-(alpha-Hydroxyethyl)thiamine diphosphate + CO2, carbon dioxide | chloroplast | 2.2.1.6, 1.2.4.1 | ATBla_1_3G44340 | -
(2R,3S)-3-methylmalate:NAD+ oxidoreductase | NADH + 2 H+, proton + 2-Oxobutanoate + CO2, carbon dioxide + 1.33122 prot_P93832 → D-erythro-3-Methylmalate + NAD+ | chloroplast | 1.1.1.85 | At1g80560 | -
(2R,3S)-3-methylmalate:NAD+ oxidoreductase (reversible) | D-erythro-3-Methylmalate + NAD+ + 1.33122 prot_P93832 → NADH + 2 H+, proton + 2-Oxobutanoate + CO2, carbon dioxide | chloroplast | 1.1.1.85 | At1g80560 | -
(2R,3S)-3-methylmalate:NAD+ oxidoreductase | NADH + 2 H+, proton + 2-Oxobutanoate + CO2, carbon dioxide + 1.35549 prot_Q9FMT1 → D-erythro-3-Methylmalate + NAD+ | chloroplast | 1.1.1.85 | At5g14200 | -
(2R,3S)-3-methylmalate:NAD+ oxidoreductase (reversible) | D-erythro-3-Methylmalate + NAD+ + 1.35549 prot_Q9FMT1 → NADH + 2 H+, proton + 2-Oxobutanoate + CO2, carbon dioxide | chloroplast | 1.1.1.85 | At5g14200 | -
L-Isoleucine:2-oxoglutarate aminotransferase | alpha-Ketoglutarate, 2-Oxoglutarate + H+, proton + L-Isoleucine + 0.0598707 prot_G00858 → Glutamate + (S)-3-Methyl-2-oxopentanoic acid | chloroplast | 2.6.1.42 | ATBla_1_3G45410 | -
L-Leucine:2-oxoglutarate aminotransferase (reversible) | Glutamate + 4-Methyl-2-oxopentanoate + 0.148821 prot_G00858 → alpha-Ketoglutarate, 2-Oxoglutarate + L-Leucine | chloroplast | 2.6.1.42 | ATBla_1_3G45410 | -
L-Leucine:2-oxoglutarate aminotransferase | alpha-Ketoglutarate, 2-Oxoglutarate + L-Leucine + 0.086095 prot_G00858 → Glutamate + 4-Methyl-2-oxopentanoate | chloroplast | 2.6.1.42 | ATBla_1_3G45410 | -
L-Valine:2-oxoglutarate aminotransferase (reversible) | Glutamate + 3-Methyl-2-oxobutanoate + 0.0598707 prot_G00858 → alpha-Ketoglutarate, 2-Oxoglutarate + L-Valine | chloroplast | 2.6.1.42 | ATBla_1_3G45410 | -
L-Valine:2-oxoglutarate aminotransferase | alpha-Ketoglutarate, 2-Oxoglutarate + L-Valine + 0.0846951 prot_G00858 → Glutamate + 3-Methyl-2-oxobutanoate | chloroplast | 2.6.1.42 | ATBla_1_3G45410 | -
L-Isoleucine:2-oxoglutarate aminotransferase (reversible) | Glutamate + (S)-3-Methyl-2-oxopentanoic acid + 0.0598707 prot_G00858 → alpha-Ketoglutarate, 2-Oxoglutarate + H+, proton + L-Isoleucine | chloroplast | 2.6.1.42 | ATBla_1_3G45410 | -
2-Isopropylmalate hydro-lyase | 2 H+, proton + alpha-Isopropylmalate + 7.76592e-05 prot_G00511 + 0.000159793 prot_G01046 → H2O, water + 2-Isopropylmaleate | chloroplast | 4.2.1.33 | ATBla_1_2G42310 and ATBla_1_4G20130 | -
acetyl-CoA:3-methyl-2-oxobutanoate C-acetyltransferase (thioester-hydrolysing, carboxymethyl-forming); | H2O, water + [FA0705] CoA 2:0 [Acetyl coenzyme A] + 3-Methyl-2-oxobutanoate + 0.0353488 prot_G00075 → H+, proton + alpha-Isopropylmalate + CoA | chloroplast | 2.3.3.13 | ATBla_1_1G27140 | -
3-Isopropylmalate hydro-lyase | 2 H+, proton + (2R,3S)-3-Isopropylmalate + 7.76592e-05 prot_G00511 + 0.000159793 prot_G01046 → H2O, water + 2-Isopropylmaleate | chloroplast | 4.2.1.33 | ATBla_1_2G42310 and ATBla_1_4G20130 | -
acetyl-CoA:3-methyl-2-oxobutanoate C-acetyltransferase (thioester-hydrolysing, carboxymethyl-forming); | H2O, water + [FA0705] CoA 2:0 [Acetyl coenzyme A] + 3-Methyl-2-oxobutanoate + 0.0349988 prot_G00388 → H+, proton + alpha-Isopropylmalate + CoA | chloroplast | 2.3.3.13 | ATBla_1_1G66170 | -
(2R,3S)-3-isopropylmalate:NAD+ oxidoreductase | H+, proton + (2R,3S)-3-Isopropylmalate + NAD+ + 1.49503 prot_G00083 → NADH + (2S)-2-Isopropyl-3-oxosuccinate | chloroplast | 1.1.1.85 | ATBla_1_1G72370 | -
2-Oxo-4-methyl-3-carboxypentanoate decarboxylation | (2S)-2-Isopropyl-3-oxosuccinate + 1.49503 prot_G00083 → H+, proton + 4-Methyl-2-oxopentanoate + CO2, carbon dioxide | chloroplast | 1.1.1.85 | ATBla_1_1G72370 | -
(R)-2,3-Dihydroxy-3-methylbutanoate:NADP+ oxidoreductase (isomerizing) (reversible) | NADPH + H+, proton + 3-Hydroxy-3-methyl-2-oxobutanoic acid + 3.27932 prot_G00712 → NADP+ + (R)-2,3-dihydroxy-3-methylbutanoate | chloroplast | 1.1.1.86 | ATBla_1_3G53920 | -
(R)-2,3-Dihydroxy-3-methylbutanoate:NADP+ oxidoreductase (isomerizing) | NADP+ + (R)-2,3-dihydroxy-3-methylbutanoate + 3.27932 prot_G00712 → NADPH + H+, proton + 3-Hydroxy-3-methyl-2-oxobutanoic acid | chloroplast | 1.1.1.86 | ATBla_1_3G53920 | -
(R)-2,3-Dihydroxy-3-methylpentanoate:NADP+ oxidoreductase (isomerizing) (reversible) | NADPH + H+, proton + (R)-3-Hydroxy-3-methyl-2-oxopentanoate + 3.27932 prot_G00712 → NADP+ + (R)-2,3-Dihydroxy-3-methylpentanoate | chloroplast | 1.1.1.86 | ATBla_1_3G53920 | -
(R)-2,3-Dihydroxy-3-methylpentanoate:NADP+ oxidoreductase (isomerizing) | NADP+ + (R)-2,3-Dihydroxy-3-methylpentanoate + 3.27932 prot_G00712 → NADPH + H+, proton + (R)-3-Hydroxy-3-methyl-2-oxopentanoate | chloroplast | 1.1.1.86 | ATBla_1_3G53920 | -
rxn05109 | H2O, water + Pyruvate + [FA0705] CoA 2:0 [Acetyl coenzyme A] + H+, proton + 0.44804 prot_standard → (R)-2-Methylmalate + CoA | chloroplast | 2.3.3.21 | - | -
(R)-2-methylmalate hydro-lyase (2-methylmaleate-forming) | (R)-2-Methylmalate + 0.44804 prot_standard → H2O, water + 2-Methylmaleate | chloroplast | 4.2.1.35 | - | -
acetyl-CoA:3-methyl-2-oxobutanoate C-acetyltransferase (thioester-hydrolysing, carboxymethyl-forming); | H2O, water + [FA0705] CoA 2:0 [Acetyl coenzyme A] + 3-Methyl-2-oxobutanoate + 0.0283877 prot_G01256 → H+, proton + alpha-Isopropylmalate + CoA | chloroplast | 2.3.3.13 | ATBla_1_5G29850 | -
pyruvate:2-oxobutanoate acetaldehydetransferase (decarboxylating) | Pyruvate + 2 H+, proton + 2-Oxobutanoate + 1.04377 prot_G00942 → (S)-2-Aceto-2-hydroxybutanoate + CO2, carbon dioxide | chloroplast | 2.2.1.6 | ATBla_1_3G44340 | -
(S)-2-Aceto-2-hydroxybutanoate:NADP+ oxidoreductase (isomerizing) | (S)-2-Aceto-2-hydroxybutanoate + 3.27932 prot_G00712 → (R)-3-Hydroxy-3-methyl-2-oxopentanoate | chloroplast | 1.1.1.86 | ATBla_1_3G53920 | -
(S)-2-Aceto-2-hydroxybutanoate:NADP+ oxidoreductase (isomerizing) (reversible) | (R)-3-Hydroxy-3-methyl-2-oxopentanoate + 3.27932 prot_G00712 → (S)-2-Aceto-2-hydroxybutanoate | chloroplast | 1.1.1.86 | ATBla_1_3G53920 | -
acetyl-CoA:3-methyl-2-oxobutanoate C-acetyltransferase (thioester-hydrolysing, carboxymethyl-forming); | H2O, water + [FA0705] CoA 2:0 [Acetyl coenzyme A] + 3-Methyl-2-oxobutanoate + 0.0284401 prot_G01305 → H+, proton + alpha-Isopropylmalate + CoA | chloroplast | 2.3.3.13 | ATBla_1_5G29860 | -
2-methylmaleate hydratase; | H2O, water + 2-Methylmaleate + 0.44804 prot_standard → D-erythro-3-Methylmalate | chloroplast | 4.2.1.35 | - | -
2-Isopropylmalate hydro-lyase (reversible) | H2O, water + 2-Isopropylmaleate + 7.76592e-05 prot_G00511 + 0.000159793 prot_G01046 → 2 H+, proton + alpha-Isopropylmalate | chloroplast | 4.2.1.33 | ATBla_1_2G42310 and ATBla_1_4G20130 | -
3-Isopropylmalate hydro-lyase (reversible) | H2O, water + 2-Isopropylmaleate + 7.76592e-05 prot_G00511 + 0.000159793 prot_G01046 → 2 H+, proton + (2R,3S)-3-Isopropylmalate | chloroplast | 4.2.1.33 | ATBla_1_2G42310 and ATBla_1_4G20130 | -
(R)-2,3-Dihydroxy-3-methylbutanoate hydro-lyase (reversible) | H2O, water + 3-Methyl-2-oxobutanoate + 0.599089 prot_G00795 → (R)-2,3-dihydroxy-3-methylbutanoate | chloroplast | 4.2.1.9 | ATBla_1_3G33170 | -
(R)-2,3-Dihydroxy-3-methylbutanoate hydro-lyase | (R)-2,3-dihydroxy-3-methylbutanoate + 0.599089 prot_G00795 → H2O, water + 3-Methyl-2-oxobutanoate | chloroplast | 4.2.1.9 | ATBla_1_3G33170 | -
(R)-2,3-Dihydroxy-3-methylpentanoate hydro-lyase | (R)-2,3-Dihydroxy-3-methylpentanoate + 0.599089 prot_G00795 → H2O, water + (S)-3-Methyl-2-oxopentanoic acid | chloroplast | 4.2.1.9 | ATBla_1_3G33170 | -